Path2Models BMID000000142760: Inositol phosphate metabolism
Organism: Mycobacterium massiliense str. GO 06
8 reactions and 7 genes.
The model assigns no subsystems; reactions are grouped by the KEGG pathway of their KEGG reaction, so a group may be only a fragment of its pathway. Arrows are two-way because the pipeline did not curate directions.

reaction | equation | compartment | EC | gene rule | PMID
D-glyceraldehyde-3-phosphate aldose-ketose-isomerase | glycerone phosphate ⇌ D-glyceraldehyde 3-phosphate | intracellular | 5.3.1.1 | MYCMA_1518 | -
1D-myo-inositol-3-phosphate lyase (isomerizing) | beta-D-glucose 6-phosphate(2-) ⇌ 1D-myo-inositol 3-phosphate(2-) | intracellular | 5.5.1.4 | MYCMA_2654 | -
1D-myo-Inositol 3-phosphate phosphohydrolase | H2O + 1D-myo-inositol 3-phosphate(2-) ⇌ myo-inositol + phosphate | intracellular | 3.1.3.25 | MYCMA_1447 or MYCMA_1658 | -
1D-myo-Inositol 4-phosphate phosphohydrolase | H2O + 1D-myo-inositol 4-phosphate(2-) ⇌ myo-inositol + phosphate | intracellular | 3.1.3.25 | MYCMA_1447 or MYCMA_1658 | -
1D-myo-Inositol 1-phosphate phosphohydrolase | H2O + 1D-myo-inositol 1-phosphate(2-) ⇌ myo-inositol + phosphate | intracellular | 3.1.3.25 | MYCMA_1447 or MYCMA_1658 | -
1-Phosphatidyl-D-myo-inositol inositolphosphohydrolase | H2O + a 1-phosphatidyl-1D-myo-inositol ⇌ 1,2-diacyl-sn-glycerol + 1D-myo-inositol 1-phosphate(2-) | intracellular | 3.1.4.3, 4.6.1.13 | MYCMA_0278 | -
3-Oxopropanoate:NAD+ oxidoreductase (decarboxylating, CoA-acetylating) | CoA + 3-oxopropanoate + NAD(+) ⇌ NADH(2-) + CO(2) + acetyl-CoA(4-) | intracellular | 1.2.1.-, 1.2.1.18, 1.2.1.27 | MYCMA_0632 or MYCMA_2409 | -
3-Oxopropanoate:NADP+ oxidoreductase (decarboxylating, CoA-acetylating) | CO(2) + acetyl-CoA(4-) + NADPH ⇌ CoA + 3-oxopropanoate + NADP(+) | intracellular | 1.2.1.-, 1.2.1.18 | MYCMA_0632 or MYCMA_2409 | -